Glycolysis/gluconeogenesis in Limosilactobacillus reuteri MM4-1A
Subsystem of Lactobacillus reuteri MM4-1A (opencobra/cobratoolbox), a genome-scale metabolic model of Limosilactobacillus reuteri MM4-1A. It holds 21 reactions and 29 genes.

1. alcohol dehydrogenase (ethanol), EC 1.1.1.1, 1.1.1.71
   ethanol + NAD+ <-> acetaldehyde + H+ + NADH  (cytosol)
   Genes: 548485.3.peg.1694 or 548485.3.peg.673 or 548485.3.peg.730 or 548485.3.peg.769

2. Enolase, EC 4.2.1.11
   D-Glycerate 2-phosphate <-> H2O + Phosphoenolpyruvate  (cytosol)
   Genes: 548485.3.peg.567

3. Pyruvate Kinase, EC 2.7.1.40
   ADP + H+ + Phosphoenolpyruvate -> ATP + pyruvate  (cytosol)
   Genes: 548485.3.peg.1140

4. L-Lactate Dehydrogenase, EC 1.1.1.27
   (S)-lactate + NAD+ <-> H+ + NADH + pyruvate  (cytosol)
   Genes: 548485.3.peg.1106 or 548485.3.peg.1249 or (548485.3.peg.1380 and 548485.3.peg.1595) or 548485.3.peg.384 or 548485.3.peg.869

5. pyruvate dehydrogenase (lipoamide), EC 1.2.4.1
   H+ + lipoamide + pyruvate -> S-Acetyldihydrolipoamide + CO2  (cytosol)

6. pyruvate dehydrogenase (dihydrolipoamide) reversible, EC 2.3.1.12, 2.3.1.168
   S-Acetyldihydrolipoamide + CoA <-> Acetyl-CoA + dihydrolipoamide  (cytosol)
   Genes: 548485.3.peg.1027

7. pyruvate dehydrogenase (dihydrolipoamide dehydrogenase)
   dihydrolipoamide + NAD+ -> H+ + lipoamide + NADH  (cytosol)
   Genes: 548485.3.peg.1028 or 548485.3.peg.1361

8. aldose 1-epimerase (glucose), reversible
   beta D-glucose <-> D-glucose  (cytosol)
   Genes: 548485.3.peg.726

9. Hexokinase (D-Glucose:ATP), EC 2.7.1.1, 2.7.1.2
   ATP + D-glucose -> ADP + D-Glucose 6-phosphate + H+  (cytosol)
   Genes: 548485.3.peg.1480

10. alpha-D-Glucose 6-phosphate ketol-isomerase, EC 5.1.3.15, 5.3.1.9
   D-Glucose 6-phosphate <-> beta-D-glucose 6-phosphate  (cytosol)
   Genes: 548485.3.peg.598

11. beta-D-Glucose 6-phosphate ketol-isomerase, EC 5.3.1.9
   beta-D-glucose 6-phosphate <-> D-Fructose 6-phosphate  (cytosol)
   Genes: 548485.3.peg.598

12. Phosphofructokinase, EC 2.7.1.11
   ATP + D-Fructose 6-phosphate -> ADP + D-Fructose 1,6-bisphosphate + H+  (cytosol)

13. Fructose-Bisphosphate Aldolase, EC 4.1.2.13
   D-Fructose 1,6-bisphosphate <-> Dihydroxyacetone phosphate + Glyceraldehyde 3-phosphate  (cytosol)
   Genes: 548485.3.peg.1422

14. Triose-Phosphate Isomerase, EC 5.3.1.1
   Dihydroxyacetone phosphate <-> Glyceraldehyde 3-phosphate  (cytosol)
   Genes: 548485.3.peg.1356 or 548485.3.peg.1421 or 548485.3.peg.566

15. Glyceraldehyde-3-Phosphate Dehydrogenase, EC 1.2.1.12, 1.2.1.59
   Glyceraldehyde 3-phosphate + NAD+ + phosphate <-> 3-Phospho-D-glyceroyl phosphate + H+ + NADH  (cytosol)
   Genes: 548485.3.peg.564

16. Phosphoglycerate Kinase, EC 2.7.2.3
   3-Phospho-D-glycerate + ATP <-> 3-Phospho-D-glyceroyl phosphate + ADP  (cytosol)
   Genes: 548485.3.peg.565

17. Glucose-6-Phosphate Isomerase, EC 5.3.1.9
   D-Glucose 6-phosphate <-> D-Fructose 6-phosphate  (cytosol)
   Genes: 548485.3.peg.598

18. phosphoglucomutase
   beta D-Glucose 1-phosphate <-> beta-D-glucose 6-phosphate  (cytosol)
   Genes: 548485.3.peg.21 or 548485.3.peg.285

19. Phosphoglucomutase, EC 5.4.2.2, 5.4.2.5, 5.4.2.8
   D-Glucose 1-phosphate <-> D-Glucose 6-phosphate  (cytosol)

20. ATPD-glucose 6-phosphotransferase
   ATP + beta D-glucose -> ADP + beta-D-glucose 6-phosphate + H+  (cytosol)
   Genes: 548485.3.peg.1480

21. Phosphoglycerate Mutase, EC 5.4.2.1, 5.4.2.11, 5.4.2.12
   D-Glycerate 2-phosphate <-> 3-Phospho-D-glycerate  (cytosol)
   Genes: 548485.3.peg.1725 or 548485.3.peg.3 or 548485.3.peg.968